One subsystem of CS_bin_15_pep (JianfengLiu1/Biohydrogen_GEMs_iMeta), a genome-scale metabolic model of an organism or community that the file does not name: 5 reactions and 3 genes.
The model file names no subsystems; reactions are grouped by the subsystem or pathway that their identifiers have in BiGG, VMH, KEGG or MetaCyc, so a group may be only a fragment of its pathway.

- ATP + Deamino-NAD+ + L-Glutamine + H2O => AMP + L-Glutamate + H+ + Nicotinamide adenine dinucleotide + Diphosphate in the cytosol. Nicotinate-mononucleotide adenylyltransferase (EC 6.3.5.1), encoded by CS_bin_15_GM001044.
- H2O + NMN => Phosphate + N Ribosylnicotinamide in the cytosol. Nicotinamide ribonucleotide phosphohydrolase (EC 3.1.3.-, 3.1.3.5), encoded by CS_bin_15_GM001473.
- Phosphate + N Ribosylnicotinamide <=> H+ + Nicotinamide + Alpha-D-Ribose 1-phosphate in the cytosol. Purine nucleoside phosphorylase (EC 2.4.2.1), encoded by CS_bin_15_GM001769.
- H+ + Nicotinate + Alpha-D-Ribose 1-phosphate => Nicotinate D-ribonucleoside + Phosphate in the cytosol. Nucleotide phosphatase (EC 2.4.2.1), encoded by CS_bin_15_GM001769.
- H2O + Nicotinate D-ribonucleotide => Nicotinate D-ribonucleoside + Phosphate in the cytosol. 5'-nucleotidase (EC 3.1.3.-, 3.1.3.5), encoded by CS_bin_15_GM001473.

Genes: CS_bin_15_GM001044, CS_bin_15_GM001473, CS_bin_15_GM001769

Subsystem: NAD Metabolism